Pathway: Histidine metabolism - Candidatus Carsonella ruddii CS
KEGG pathway crc00340
Organism: Candidatus Carsonella ruddii CS (Prokaryotes > Bacteria > other Gammaproteobacteria > Carsonella)
Genes are placed on KEGG's reference pathway by orthology. The organism may not use every step.
Class: Metabolism > Amino acid metabolism

Histidine biosynthesis, PRPP => histidine (module M00026, partly present)
Step 1: 5-Phospho-alpha-D-ribose 1-diphosphate <=> 1-(5-Phospho-D-ribosyl)-ATP. 1-(5-Phospho-D-ribosyl)-ATP + Diphosphate <=> ATP + 5-Phospho-alpha-D-ribose 1-diphosphate (R01071, EC 2.4.2.17). Catalysed by ATP phosphoribosyltransferase: hisG (A33Y_056).
Step 2: 1-(5-Phospho-D-ribosyl)-ATP => Phosphoribosyl-AMP. 1-(5-Phospho-D-ribosyl)-ATP + H2O <=> Phosphoribosyl-AMP + Diphosphate (R04035, EC 3.6.1.31). Catalysed by phosphoribosyl-ATP pyrophosphohydrolase: hisE (A33Y_025).
Step 3: Phosphoribosyl-AMP => 5-(5-Phospho-D-ribosylaminoformimino)-1-(5-phosphoribosyl)-imidazole-4-carboxamide. Phosphoribosyl-AMP + H2O <=> 5-(5-Phospho-D-ribosylaminoformimino)-1-(5-phosphoribosyl)-imidazole-4-carboxamide (R04037, EC 3.5.4.19). Catalysed by phosphoribosyl-AMP cyclohydrolase: hisI (A33Y_0113).
Step 4: 5-(5-Phospho-D-ribosylaminoformimino)-1-(5-phosphoribosyl)-imidazole-4-carboxamide <=> N-(5'-Phospho-D-1'-ribulosylformimino)-5-amino-1-(5''-phospho-D-ribosyl)-4-imidazolecarboxamide (R04640, EC 5.3.1.16). Catalysed by phosphoribosylformimino-5-aminoimidazole carboxamide ribotide isomerase: hisA (A33Y_078).
Step 5: N-(5'-Phospho-D-1'-ribulosylformimino)-5-amino-1-(5''-phospho-D-ribosyl)-4-imidazolecarboxamide => D-erythro-1-(Imidazol-4-yl)glycerol 3-phosphate. N-(5'-Phospho-D-1'-ribulosylformimino)-5-amino-1-(5''-phospho-D-ribosyl)-4-imidazolecarboxamide + L-Glutamine <=> D-erythro-1-(Imidazol-4-yl)glycerol 3-phosphate + 1-(5'-Phosphoribosyl)-5-amino-4-imidazolecarboxamide + L-Glutamate (R04558, EC 4.3.2.10). Catalysed by imidazole glycerol-phosphate synthase subunit HisF: hisF (A33Y_077); imidazole glycerol-phosphate synthase subunit HisH: hisH (A33Y_079).
Step 6: D-erythro-1-(Imidazol-4-yl)glycerol 3-phosphate => 3-(Imidazol-4-yl)-2-oxopropyl phosphate. D-erythro-1-(Imidazol-4-yl)glycerol 3-phosphate <=> 3-(Imidazol-4-yl)-2-oxopropyl phosphate + H2O (R03457, EC 4.2.1.19). Catalysed by imidazoleglycerol-phosphate dehydratase: hisB (A33Y_080).
Step 7: 3-(Imidazol-4-yl)-2-oxopropyl phosphate <=> L-Histidinol phosphate. L-Histidinol phosphate + 2-Oxoglutarate <=> 3-(Imidazol-4-yl)-2-oxopropyl phosphate + L-Glutamate (R03243, EC 2.6.1.9). Catalysed by histidinol-phosphate aminotransferase: hisC (A33Y_076).
Step 8: L-Histidinol phosphate => L-Histidinol. Reaction R03013. No gene is listed for this step.
Step 9: L-Histidinol => L-Histidinal. L-Histidinol + NAD+ <=> L-Histidinal + NADH + H+ (R03012, EC 1.1.1.23). Catalysed by histidinol dehydrogenase: hisD (A33Y_057).
Step 10: L-Histidinal => L-Histidine. L-Histidinal + H2O + NAD+ <=> L-Histidine + NADH + H+ (R01163, EC 1.1.1.23). Catalysed by histidinol dehydrogenase: hisD.
